One subsystem of AGORA2 Staphylococcus aureus M1193, a genome-scale metabolic model of Staphylococcus aureus M1193, version 2.01: 6 reactions and 5 genes.

- Dimethylallyl diphosphate + Isopentenyl diphosphate => Geranyl diphosphate + Diphosphate in the cytosol. Dimethylallyltranstransferase (EC 2.5.1.1), encoded by unknown genes and I893_RS15490.
- Geranyl diphosphate + Isopentenyl diphosphate => Farnesyl diphosphate + Diphosphate in the cytosol. Geranyltranstransferase (EC 2.5.1.10), encoded by unknown genes and I893_RS15490 and unknown gene.
- 2 Farnesyl diphosphate => Dehydrosqualene + 2 Diphosphate in the cytosol. farnesyl-diphosphate:farnesyl-diphosphate farnesyltransferase (4,4-diapophytoene forming), encoded by I893_RS07460.
- Farnesyl diphosphate + Isopentenyl diphosphate => 2-trans,6-trans,10-trans-geranylgeranyl diphosphate(3-) + Diphosphate in the cytosol. Farnesyltranstransferase (EC 2.5.1.29), encoded by I893_RS15235 or I893_RS15245.
- Farnesyl diphosphate + Isopentenyl diphosphate => Diphosphate + trans,trans,cis-Geranylgeranyl diphosphate in the cytosol. Farnesyltranstransferase (Trans, Trans, Cis-Geranylgeranyl Diphosphate-Generating) (EC 2.5.1.-), encoded by I893_RS14205.
- CoA + (R)-mevalonate + 2 NADP+ <=> 2 H+ + Hydroxymethylglutaryl-CoA + 2 NADPH in the cytosol. (R)-Mevalonate:NADP+ Oxidoreductase (Coa Acylating) (EC 1.1.1.34), no gene assigned.

Subsystem: Cholesterol metabolism